Fatty acid oxidation in Escherichia coli ATCC 25922
Subsystem of AGORA2 Escherichia coli ATCC 25922, a genome-scale metabolic model of Escherichia coli ATCC 25922, version 2.01. It holds 22 reactions and 24 genes.

1. acetyl-CoA C-acyltransferase (butanoyl-CoA) (r), EC 2.3.1.16
   Acetyl-CoA + Butanoyl-CoA <=> 3-Oxohexanoyl-CoA + CoA  (cytosol)
   Genes: (WP_000531944.1 or DR76_RS01355 or WP_000438745.1 or DR76_RS03135) or (WP_000786563.1 or DR76_RS00785 or DR76_RS09180 or DR76_RS03135 or DR76_RS01355 or WP_000656011.1)

2. acetyl-CoA C-acyltransferase (hexanoyl-CoA) (r), EC 2.3.1.16
   Acetyl-CoA + Hexanoyl-CoA (n-C6:0CoA) <=> 3-Oxooctanoyl-CoA + CoA  (cytosol)
   Genes: DR76_RS01355 or WP_000438745.1 or DR76_RS03135 or WP_000531944.1

3. acetyl-CoA C-acyltransferase (octanoyl-CoA) (r), EC 2.3.1.16
   Acetyl-CoA + Octanoyl-CoA (n-C8:0CoA) <=> 3-Oxodecanoyl-CoA + CoA  (cytosol)
   Genes: WP_000531944.1 or DR76_RS01355 or WP_000438745.1 or DR76_RS03135

4. acetyl-CoA C-acyltransferase (decanoyl-CoA) (r), EC 2.3.1.16
   Acetyl-CoA + Decanoyl-CoA (n-C10:0CoA) <=> 3-Oxododecanoyl-CoA + CoA  (cytosol)
   Genes: WP_000531944.1 or WP_000438745.1 or DR76_RS01355 or DR76_RS03135

5. acetyl-CoA C-acyltransferase (dodecanoyl-CoA) (r), EC 2.3.1.16
   Acetyl-CoA + Dodecanoyl-CoA (n-C12:0CoA) <=> 3-Oxotetradecanoyl-CoA + CoA  (cytosol)
   Genes: WP_000531944.1 or DR76_RS03135 or WP_000438745.1 or DR76_RS01355

6. acetyl-CoA C-acyltransferase (tetradecanoyl-CoA) (r), EC 2.3.1.16
   Acetyl-CoA + Tetradecanoyl-CoA (n-C14:0CoA) <=> 3-oxopalmitoyl-CoA(4-) + CoA  (cytosol)
   Genes: DR76_RS03135 or WP_000438745.1 or DR76_RS01355 or WP_000531944.1

7. O-Acylcarnitine acylhydrolase
   H2O + O-Acylcarnitine <=> R total + L-Carnitine + H+  (cytosol)
   Genes: WP_000815434.1 or DR76_RS22235

8. crotonobetainyl-CoA: carnitine CoA transferase, EC 2.8.3.21
   L-Carnitine + crotonobetainyl-CoA <=> L-Carnitinyl-CoA + crotonobetaine  (cytosol)
   Genes: DR76_RS13255

9. Butyrobetainyl-CoA conversion to crotonobetainyl-CoA
   gamma-butyrobetainyl-CoA + NAD+ <=> crotonobetainyl-CoA + H+ + NADH  (cytosol)

10. Acylcoa Hydrolase, Cis, Cis-11, 14-Eicosadienoyl Coenzyme A
   cis,cis-11,14-eicosadienoyl-CoA + H2O => CoA + Cis,Cis-11,14-Eicosadienoic Acid + H+  (cytosol)
   Genes: DR76_RS00305 or DR76_RS24090

11. (13Z,16Z)-Docosadi-13,16-enoyl-CoA hydrolase
   (13Z,16Z)-Docosadi-13,16-enoyl-CoA + H2O <=> CoA + 13,16-Docosadienoic acid + 2 H+  (cytosol)
   Genes: DR76_RS24090 or DR76_RS00305

12. fatty-acyl-ACP hydrolase, EC 3.1.2.21
   H2O + Octanoyl-ACP (n-C8:0ACP) => acyl carrier protein + H+ + octanoate (n-C8:0)  (cytosol)
   Genes: DR76_RS00305 or DR76_RS24090

13. Acetyl Coenzyme A Acp Transacylase, EC 2.3.1.38
   acyl carrier protein + Acetyl-CoA <=> Acetyl-ACP + CoA  (cytosol)
   Genes: DR76_RS20085 and DR76_RS20105

14. fatty-acyl-ACP hydrolase
   Decanoyl-ACP (n-C10:0ACP) + H2O <=> acyl carrier protein + caprate + H+  (cytosol)
   Genes: DR76_RS00305 or DR76_RS24090

15. Malonyl Coenzyme A-Acp Transacylase, EC 2.3.1.85
   acyl carrier protein + Malonyl-CoA <=> CoA + Malonyl-[acyl-carrier protein]  (cytosol)
   Genes: DR76_RS20100 or DR76_RS14600

16. (3S)-3-Hydroxyacyl-CoA:NAD+ oxidoreductase
   (S)-3-Hydroxyacyl-CoA + NAD+ <=> 3-Oxoacyl-CoA + H+ + NADH  (cytosol)
   Genes: DR76_RS01350 or DR76_RS03130

17. (S)-3-Hydroxybutanoyl-CoA:NADP+ oxidoreductase
   3-Hydroxybutanoyl-CoA + NADP+ <=> Acetoacetyl-CoA + 2 H+ + NADPH  (cytosol)
   Genes: WP_000982270.1

18. Palmitoyl Coenzyme A Hydrolase, EC 3.1.2.2
   clupanodonyl CoA + H2O => clupanodonic acid + CoA + H+  (cytosol)
   Genes: DR76_RS24090 or DR76_RS00305

19. Palmitoyl Coenzyme A Hydrolase, EC 3.1.2.2
   11Z,14Z,17Z-Eicosatrienoyl Coenzyme A + H2O => 11,14,17-Eicosatrienoic acid + CoA + H+  (cytosol)
   Genes: DR76_RS24090 or DR76_RS00305

20. Palmitoyl Coenzyme A Hydrolase, EC 3.1.2.2
   adrenyl coenzyme A + H2O => adrenic acid + CoA + H+  (cytosol)
   Genes: DR76_RS24090 or DR76_RS00305

21. Palmitoyl-CoA:retinol O-acyltransferase
   O2 + Palmitoyl-CoA (n-C16:0CoA) + All-trans-Retinol => Retinyl Palmitate + CoA + H2O  (cytosol)
   Genes: DR76_RS01135 or WP_000086709.1 or WP_000584522.1

22. (5-Glutamyl)-Peptide:Amino-Acid 5-Glutamyltransferase Arachidonic Acid Metabolism, EC 3.4.19.14
   H2O + leukotriene C4(2-) <=> L-glutamate + Leukotriene D4  (cytosol)
   Genes: WP_000513800.1

Genes: WP_000531944.1, DR76_RS01355, WP_000438745.1, DR76_RS03135, WP_000786563.1, DR76_RS00785, DR76_RS09180, WP_000656011.1, WP_000815434.1, DR76_RS22235, DR76_RS20085, DR76_RS20105, DR76_RS00305, DR76_RS24090, DR76_RS13255, DR76_RS01350, DR76_RS03130, WP_000982270.1, DR76_RS20100, DR76_RS14600, DR76_RS01135, WP_000086709.1, WP_000584522.1, WP_000513800.1